One subsystem of Pseudomonas_aeruginosa_BLD15_1_SEED_model (liaochen1988/Source_code_for_Pseudomonas_Metabolomics_Paper), a genome-scale metabolic model of Pseudomonas aeruginosa: 7 reactions and 26 genes.
The model file names no subsystems; reactions are grouped by the subsystem or pathway that their identifiers have in BiGG, VMH, KEGG or MetaCyc, so a group may be only a fragment of its pathway.

- NAD + (S)-3-Hydroxybutyryl-CoA <-> NADH + H+ + Acetoacetyl-CoA in the cytosol_0. (S)-3-Hydroxybutanoyl-CoA:NAD+ oxidoreductase (EC 1.1.1.211, 1.1.1.35), encoded by ((fig|287.6641.peg.6196 or fig|287.6641.peg.2985 or fig|287.6641.peg.4002 or fig|287.6641.peg.2145 or fig|287.6641.peg.4115) and unknown gene) or (fig|287.6641.peg.2985 or fig|287.6641.peg.6196 or fig|287.6641.peg.4115 or fig|287.6641.peg.2145 or fig|287.6641.peg.4002).
- 2 Acetyl-CoA <-> CoA + Acetoacetyl-CoA in the cytosol_0. Acetyl-CoA:acetyl-CoA C-acetyltransferase (EC 2.3.1.9), encoded by (fig|287.6641.peg.4003 or fig|287.6641.peg.2146 or fig|287.6641.peg.1645 or fig|287.6641.peg.2986 or fig|287.6641.peg.1120 or fig|287.6641.peg.5701) or (fig|287.6641.peg.3623 or fig|287.6641.peg.1120 or fig|287.6641.peg.2986 or fig|287.6641.peg.1645 or fig|287.6641.peg.4003 or fig|287.6641.peg.1504).
- FAD + H+ + Glutaryl-CoA <-> CO2 + Crotonyl-CoA + FADH2 in the cytosol_0. Glutaryl-CoA:(acceptor) 2,3-oxidoreductase (decarboxylating) (EC 1.3.99.7), encoded by fig|287.6641.peg.512.
- Crotonyl-CoA + FADH2 -> FAD + H+ + Butyryl-CoA in the cytosol_0. Butanoyl-CoA:oxygen 2-oxidoreductase (EC 1.3.3.6, 1.3.8.1, 1.3.99.-), encoded by fig|287.6641.peg.3609.
- (S)-3-Hydroxybutyryl-CoA <-> H2O + Crotonyl-CoA in the cytosol_0. (S)-3-Hydroxybutanoyl-CoA hydro-lyase (EC 4.2.1.-, 4.2.1.17, 4.2.1.55), encoded by fig|287.6641.peg.6196 or fig|287.6641.peg.2544 or fig|287.6641.peg.1673 or fig|287.6641.peg.2145 or fig|287.6641.peg.4755 or fig|287.6641.peg.5210 or fig|287.6641.peg.4002 or fig|287.6641.peg.2328.
- NAD + 1-Alcohol <-> NADH + H+ + RCHO in the cytosol_0. primary_alcohol:NAD+ oxidoreductase (EC 1.1.1.1, 1.1.1.71), encoded by fig|287.6641.peg.4614 or fig|287.6641.peg.3496 or fig|287.6641.peg.6472 or fig|287.6641.peg.3633 or fig|287.6641.peg.3284 or fig|287.6641.peg.6194.
- (S)-3-Hydroxybutyryl-CoA <-> (R)-3-Hydroxybutanoyl-CoA in the cytosol_0. (S)-3-Hydroxybutanoyl-CoA 3-epimerase (EC 5.1.2.3), encoded by (fig|287.6641.peg.2145 or fig|287.6641.peg.4002 or fig|287.6641.peg.6196) or (fig|287.6641.peg.6196 or fig|287.6641.peg.2145 or fig|287.6641.peg.4002).

Genes: fig|287.6641.peg.6196, fig|287.6641.peg.2985, fig|287.6641.peg.4002, fig|287.6641.peg.2145, fig|287.6641.peg.4115, fig|287.6641.peg.4003, fig|287.6641.peg.2146, fig|287.6641.peg.1645, fig|287.6641.peg.2986, fig|287.6641.peg.1120, fig|287.6641.peg.5701, fig|287.6641.peg.3623, fig|287.6641.peg.1504, fig|287.6641.peg.512, fig|287.6641.peg.3609, fig|287.6641.peg.4614, fig|287.6641.peg.3496, fig|287.6641.peg.6472, fig|287.6641.peg.3633, fig|287.6641.peg.3284, fig|287.6641.peg.6194, fig|287.6641.peg.2544, fig|287.6641.peg.1673, fig|287.6641.peg.4755, fig|287.6641.peg.5210, fig|287.6641.peg.2328

Subsystem: Fatty Acid Degradation